Drug metabolism in an organism or community that the file does not name
Subsystem of BC01_08 (blhansen/GEM_method_review), a genome-scale metabolic model of an organism or community that the file does not name. It holds 11 reactions.
The model file names no subsystems; reactions are grouped by the subsystem or pathway that their identifiers have in BiGG, VMH, KEGG or MetaCyc, so a group may be only a fragment of its pathway.

1. demethylation of AM9 to AM4N9 in hepatocytes (AM4N9CShc)
   S-adenosyl-L-homocysteine + AM9 (cyclosporine) + proton => AM4N9 (cyclosporine) + S-adenosyl-L-methionine  (cytoplasm)

2. efflux of AM4N9-cyclosporine into hepatic vein (AM4N9CStev)
   AM4N9 (cyclosporine) [cytoplasm] <=> AM4N9 (cyclosporine) [extracellular space]

3. efflux of AM9 (cyclosporine) into portal blood (AM9CSAtep)
   AM9 (cyclosporine) [cytoplasm] <=> AM9 (cyclosporine) [extracellular space]

4. uptake of cyclosporine by the enterocytes (CSAtd)
   cyclosporine [extracellular space] <=> cyclosporine [cytoplasm]

5. demethylation of cyclosporine to AM4N in hepatocytes (AM4NCShr)
   S-adenosyl-L-homocysteine + cyclosporine + proton => AM4N (cyclosporine) + S-adenosyl-L-methionine  (cytoplasm)

6. efflux of AM4N (cyclosporine) into portal blood (AM4NCStep)
   AM4N (cyclosporine) [cytoplasm] <=> AM4N (cyclosporine) [extracellular space]

7. exit of 31-O-Desmethyl,19-Hydroxy,37, 39-Epoxy-tacrolimus into hepatic vein (EPOXTACtev)
   31-O-Desmethyl,19-Hydroxy,37, 39-Epoxy-tacrolimus [cytoplasm] => 31-O-Desmethyl,19-Hydroxy,37, 39-Epoxy-tacrolimus [extracellular space]

8. uptake of tacrolimus by enterocytes (TACRDtsc)
   Tacrolimus [extracellular space] <=> Tacrolimus [cytoplasm]

9. TACRitr
   Tacrolimus [cytoplasm] <=> Tacrolimus [endoplasmic reticulum]

10. formation of epoxy derivative of tacrolimus in hepatocytes (EPOXTAChr)
   3 S-adenosyl-L-homocysteine + 3 proton + dioxygen + Tacrolimus => 3 S-adenosyl-L-methionine + 31-O-Desmethyl,19-Hydroxy,37, 39-Epoxy-tacrolimus  (endoplasmic reticulum)

11. EPOXTACitr
   31-O-Desmethyl,19-Hydroxy,37, 39-Epoxy-tacrolimus [cytoplasm] <=> 31-O-Desmethyl,19-Hydroxy,37, 39-Epoxy-tacrolimus [endoplasmic reticulum]